Pathway: Porphyrin metabolism - Ruegeria sp. TM1040
KEGG pathway sit00860
Organism: Ruegeria sp. TM1040 (Prokaryotes > Bacteria > Alphaproteobacteria > Ruegeria)
Derived from the reference map by orthology, which does not show that the pathway is active here.
Class: Metabolism > Metabolism of cofactors and vitamins

Porphyrins are a group of chemical compounds with the backbone ring structure consisting of four linked pyrrole units. Metal complexes of porphyrins, as well as those of corrinoids with the one-carbon shorter ring structure, play important biological roles. They include iron-containing heme, magnesium-containing chlorophyll, nickel-containing coenzyme F430 and cobalt-containing cobamide (such as vitamin B12 coenzyme) as shown in this map.

## Cobalamin biosynthesis, aerobic, uroporphyrinogen III => precorrin 2 => cobyrinate a,c-diamide (module M00925, complete in this genome)
1) Uroporphyrinogen III => Precorrin 2. 2 S-Adenosyl-L-methionine + Uroporphyrinogen III <=> 2 S-Adenosyl-L-homocysteine + Precorrin 2 (R03194, EC 2.1.1.107). Catalysed by uroporphyrin-III C-methyltransferase: TM1040_1756, TM1040_2220.
2) Precorrin 2 => Precorrin 3A. S-Adenosyl-L-methionine + Precorrin 2 <=> S-Adenosyl-L-homocysteine + Precorrin 3A + H+ (R03948, EC 2.1.1.130). Catalysed by precorrin-2/cobalt-factor-2 C20-methyltransferase: TM1040_2213.
3) Precorrin 3A => Precorrin 3B. Precorrin 3A + Oxygen + NADH + H+ <=> Precorrin 3B + NAD+ + H2O (R05217, EC 1.14.13.83). Catalysed by precorrin-3B synthase: TM1040_2211.
4) Precorrin 3B => Precorrin 4. S-Adenosyl-L-methionine + Precorrin 3B <=> S-Adenosyl-L-homocysteine + Precorrin 4 (R05180, EC 2.1.1.131). Catalysed by precorrin-3B C17-methyltransferase / cobalt-factor III methyltransferase: TM1040_2214.
5) Precorrin 4 => Precorrin 5. S-Adenosyl-L-methionine + Precorrin 4 <=> S-Adenosyl-L-homocysteine + Precorrin 5 (R05181, EC 2.1.1.133). Catalysed by precorrin-4/cobalt-precorrin-4 C11-methyltransferase: TM1040_2218.
6) Precorrin 5 => Precorrin 6X. Precorrin 6X + Acetate + S-Adenosyl-L-homocysteine <=> Precorrin 5 + S-Adenosyl-L-methionine + H2O (R05219, EC 2.1.1.152). Catalysed by precorrin-6A synthase: TM1040_2224.
7) Precorrin 6X => Precorrin 6Y. Precorrin 6Y + NADP+ <=> Precorrin 6X + NADPH + H+ (R05150, EC 1.3.1.54). Catalysed by precorrin-6A/cobalt-precorrin-6A reductase: TM1040_2215.
8) Precorrin 6Y => Precorrin 8X. 2 S-Adenosyl-L-methionine + Precorrin 6Y <=> 2 S-Adenosyl-L-homocysteine + Precorrin 8X + CO2 (R05149, EC 2.1.1.132). Catalysed by precorrin-6B C5,15-methyltransferase / cobalt-precorrin-6B C5,C15-methyltransferase: TM1040_2216.
9) Precorrin 8X <=> Hydrogenobyrinate (R05177, EC 5.4.99.61). Catalysed by precorrin-8X/cobalt-precorrin-8 methylmutase: TM1040_2212.
10) Hydrogenobyrinate => Hydrogenobyrinate a,c diamide. Hydrogenobyrinate + 2 L-Glutamine + 2 ATP + 2 H2O <=> Hydrogenobyrinate a,c diamide + 2 Orthophosphate + 2 L-Glutamate + 2 ADP (R05224, EC 6.3.5.9). Catalysed by cobyrinic acid a,c-diamide synthase: TM1040_2219.
11) Hydrogenobyrinate a,c diamide => Cob(II)yrinate a,c diamide. Hydrogenobyrinate a,c diamide + Cobalt ion + ATP + H2O <=> Cob(II)yrinate a,c diamide + Orthophosphate + ADP + H+ (R05227, EC 6.6.1.2). Catalysed by cobaltochelatase CobN: TM1040_2210; cobaltochelatase CobS: TM1040_0643; cobaltochelatase CobT: TM1040_0642.

## Cobalamin biosynthesis, cobyrinate a,c-diamide => cobalamin (module M00122, complete in this genome)
1) Cob(II)yrinate a,c diamide => Adenosyl cobyrinate a,c diamide. 2 ATP + 2 Cob(II)yrinate a,c diamide + [Reduced NADPH---hemoprotein reductase] <=> 2 Triphosphate + 2 Adenosyl cobyrinate a,c diamide + [Oxidized NADPH---hemoprotein reductase] (R12184, EC 2.5.1.17). Catalysed by cob(I)alamin adenosyltransferase: TM1040_2428; cob(I)alamin adenosyltransferase: TM1040_2207.
2) Adenosyl cobyrinate a,c diamide => Adenosyl cobyrinate hexaamide. Adenosyl cobyrinate a,c diamide + 4 L-Glutamine + 4 ATP + 4 H2O <=> Adenosyl cobyrinate hexaamide + 4 L-Glutamate + 4 Orthophosphate + 4 ADP (R05225, EC 6.3.5.10). Catalysed by adenosylcobyric acid synthase: TM1040_1989.
3) Adenosyl cobyrinate hexaamide => Adenosyl cobinamide. ATP + Adenosyl cobyrinate hexaamide + (R)-1-Aminopropan-2-ol <=> ADP + Orthophosphate + Adenosyl cobinamide (R07302, EC 6.3.1.10). Catalysed by cobalamin biosynthesis protein CobC: TM1040_2584; adenosylcobinamide-phosphate synthase: TM1040_2585.
4) Adenosyl cobinamide => Adenosyl cobinamide phosphate. Adenosyl cobinamide + ATP <=> Adenosyl cobinamide phosphate + ADP (R05221, EC 2.7.1.156). Catalysed by adenosylcobinamide kinase / adenosylcobinamide-phosphate guanylyltransferase: TM1040_0455. Alternatively: Adenosyl cobinamide + GTP <=> Adenosyl cobinamide phosphate + GDP (R06558, EC 2.7.1.156). Catalysed by adenosylcobinamide kinase / adenosylcobinamide-phosphate guanylyltransferase: TM1040_0455.
- Alternative to steps 3-4: Adenosyl cobyrinate hexaamide => Adenosyl cobinamide phosphate. Adenosyl cobyrinate hexaamide + D-1-Aminopropan-2-ol O-phosphate + ATP <=> Adenosyl cobinamide phosphate + ADP + Orthophosphate (R06529, EC 6.3.1.10). Catalysed by cobalamin biosynthesis protein CobC: TM1040_2584; adenosylcobinamide-phosphate synthase: TM1040_2585.
5) Adenosyl cobinamide phosphate => Adenosine-GDP-cobinamide. Adenosyl cobinamide phosphate + GTP <=> Adenosine-GDP-cobinamide + Diphosphate (R05222, EC 2.7.7.62). Catalysed by adenosylcobinamide kinase / adenosylcobinamide-phosphate guanylyltransferase: TM1040_0455.
6) New starting compound: Dimethylbenzimidazole => N1-(5-Phospho-alpha-D-ribosyl)-5,6-dimethylbenzimidazole. Nicotinate D-ribonucleotide + Dimethylbenzimidazole <=> Nicotinate + N1-(5-Phospho-alpha-D-ribosyl)-5,6-dimethylbenzimidazole + H+ (R04148, EC 2.4.2.21). Catalysed by nicotinate-nucleotide--dimethylbenzimidazole phosphoribosyltransferase: TM1040_0578.
7) N1-(5-Phospho-alpha-D-ribosyl)-5,6-dimethylbenzimidazole => alpha-Ribazole. N1-(5-Phospho-alpha-D-ribosyl)-5,6-dimethylbenzimidazole + H2O <=> alpha-Ribazole + Orthophosphate (R04594, EC 3.1.3.73). Catalysed by alpha-ribazole phosphatase: TM1040_0454.
8) Adenosine-GDP-cobinamide + alpha-Ribazole => Cobamide coenzyme. Cobamide coenzyme + GMP <=> Adenosine-GDP-cobinamide + alpha-Ribazole (R05223, EC 2.7.8.26). Catalysed by adenosylcobinamide-GDP ribazoletransferase: TM1040_0577.

## Cobalamin biosynthesis, anaerobic, uroporphyrinogen III => sirohydrochlorin => cobyrinate a,c-diamide (module M00924, partly present)
1) Uroporphyrinogen III => Precorrin 2. Reaction R03194 (TM1040_1756, TM1040_2220), as in step 1 of module M00925.
2) Precorrin 2 => Sirohydrochlorin. Reaction R03947. No gene is listed for this step.
3) Sirohydrochlorin => Cobalt-sirohydrochlorin. Reaction R05807. No gene is listed for this step.
4) Cobalt-sirohydrochlorin => Cobalt-factor III. Cobalt-sirohydrochlorin + S-Adenosyl-L-methionine <=> Cobalt-factor III + S-Adenosyl-L-homocysteine (R05808, EC 2.1.1.151). Catalysed by precorrin-2/cobalt-factor-2 C20-methyltransferase: TM1040_2213.
5) Cobalt-factor III => Cobalt-precorrin 4. S-Adenosyl-L-methionine + Cobalt-factor III + Reduced acceptor <=> S-Adenosyl-L-homocysteine + Cobalt-precorrin 4 + Acceptor (R11580, EC 2.1.1.272). Catalysed by precorrin-3B C17-methyltransferase / cobalt-factor III methyltransferase: TM1040_2214.
6) Cobalt-precorrin 4 => Cobalt-precorrin 5A. Cobalt-precorrin 4 + S-Adenosyl-L-methionine <=> Cobalt-precorrin 5A + S-Adenosyl-L-homocysteine (R05810, EC 2.1.1.271). Catalysed by precorrin-4/cobalt-precorrin-4 C11-methyltransferase: TM1040_2218.
7) Cobalt-precorrin 5A => Cobalt-precorrin 5B. Cobalt-precorrin 5A + H2O <=> Cobalt-precorrin 5B + Acetaldehyde (R07772, EC 3.7.1.12). Catalysed by cobalt-precorrin 5A hydrolase: TM1040_2217.
8) Cobalt-precorrin 5B => Cobalt-precorrin 6. Reaction R07773. No gene is listed for this step.
9) Cobalt-precorrin 6 => Cobalt-dihydro-precorrin 6. Cobalt-precorrin 6 + NADH + H+ <=> Cobalt-dihydro-precorrin 6 + NAD+ (R05812, EC 1.3.1.106). Catalysed by precorrin-6A/cobalt-precorrin-6A reductase: TM1040_2215.
10) Cobalt-dihydro-precorrin 6 => Cobalt-precorrin 7. Cobalt-dihydro-precorrin 6 + S-Adenosyl-L-methionine <=> Cobalt-precorrin 7 + S-Adenosyl-L-homocysteine + CO2 (R07774, EC 2.1.1.196). Catalysed by precorrin-6B C5,15-methyltransferase / cobalt-precorrin-6B C5,C15-methyltransferase: TM1040_2216.
11) Cobalt-precorrin 7 => Cobalt-precorrin 8. Cobalt-precorrin 7 + S-Adenosyl-L-methionine <=> Cobalt-precorrin 8 + S-Adenosyl-L-homocysteine (R07775, EC 2.1.1.289). Catalysed by precorrin-6B C5,15-methyltransferase / cobalt-precorrin-6B C5,C15-methyltransferase: TM1040_2216.
12) Cobalt-precorrin 8 <=> Cobyrinate (R05814, EC 5.4.99.60). Catalysed by precorrin-8X/cobalt-precorrin-8 methylmutase: TM1040_2212.
13) Cobyrinate => Cob(II)yrinate a,c diamide. Cobyrinate + 2 L-Glutamine + 2 ATP + 2 H2O <=> Cob(II)yrinate a,c diamide + 2 L-Glutamate + 2 ADP + 2 Orthophosphate (R05815, EC 6.3.5.11). Catalysed by cobyrinic acid a,c-diamide synthase: TM1040_2219.

## Heme biosynthesis, plants and bacteria, glutamate => heme (module M00121, partly present)
1) L-Glutamate => L-Glutamyl-tRNA(Glu). tRNA(Glu) + L-Glutamate + ATP <=> L-Glutamyl-tRNA(Glu) + Diphosphate + AMP (R05578, EC 6.1.1.17). Catalysed by glutamyl-tRNA synthetase: gltX2 (TM1040_1133), TM1040_2275.
2) L-Glutamyl-tRNA(Glu) => (S)-4-Amino-5-oxopentanoate. Reaction R04109. No gene is listed for this step.
3) (S)-4-Amino-5-oxopentanoate => 5-Aminolevulinate. Reaction R02272. No gene is listed for this step.
4) 5-Aminolevulinate => Porphobilinogen. 2 5-Aminolevulinate <=> Porphobilinogen + 2 H2O (R00036, EC 4.2.1.24). Catalysed by porphobilinogen synthase: TM1040_1351.
5) Porphobilinogen => Hydroxymethylbilane. 4 Porphobilinogen + H2O <=> Hydroxymethylbilane + 4 Ammonia (R00084, EC 2.5.1.61). Catalysed by hydroxymethylbilane synthase: TM1040_2529.
6) Hydroxymethylbilane => Uroporphyrinogen III. Hydroxymethylbilane <=> Uroporphyrinogen III + H2O (R03165, EC 4.2.1.75). Catalysed by uroporphyrinogen-III synthase: TM1040_2828.
7) Uroporphyrinogen III => Coproporphyrinogen III. Uroporphyrinogen III <=> Coproporphyrinogen III + 4 CO2 (R03197, EC 4.1.1.37). Catalysed by uroporphyrinogen decarboxylase: TM1040_2528.
8) Coproporphyrinogen III => Protoporphyrinogen IX. Coproporphyrinogen III + Oxygen <=> Protoporphyrinogen IX + 2 CO2 + 2 H2O (R03220, EC 1.3.3.3). Catalysed by coproporphyrinogen III oxidase: TM1040_2531. Alternatively: Coproporphyrinogen III + 2 S-Adenosyl-L-methionine <=> Protoporphyrinogen IX + 2 CO2 + 2 L-Methionine + 2 5'-Deoxyadenosine (R06895, EC 1.3.98.3). Catalysed by oxygen-independent coproporphyrinogen III oxidase: hemN (TM1040_2548).
9) Protoporphyrinogen IX => Protoporphyrin. Protoporphyrinogen IX + 3 Acceptor <=> Protoporphyrin + 3 Reduced acceptor (R12605, EC 1.3.99.-). Catalysed by protoporphyrinogen IX oxidase: TM1040_2862.
10) Protoporphyrin => Heme. Protoporphyrin + Fe2+ <=> Heme + 2 H+ (R00310, EC 4.98.1.1). Catalysed by protoporphyrin/coproporphyrin ferrochelatase: TM1040_2900.

## Further reactions
- Coproporphyrin III => Fe-coproporphyrin III. Fe-coproporphyrin III + 2 H+ <=> Coproporphyrin III + Fe2+ (R11329, EC 4.99.1.9). Catalysed by protoporphyrin/coproporphyrin ferrochelatase: TM1040_2900.
- Glycine => 5-Aminolevulinate. Succinyl-CoA + Glycine <=> 5-Aminolevulinate + CoA + CO2 (R00830, EC 2.3.1.37). Catalysed by 5-aminolevulinate synthase: TM1040_0860.
- Cob(I)yrinate a,c diamide => Adenosyl cobyrinate a,c diamide. Cob(I)yrinate a,c diamide + ATP <=> Adenosyl cobyrinate a,c diamide + Triphosphate (R05220, EC 2.5.1.17). Catalysed by cob(I)alamin adenosyltransferase: TM1040_2428; cob(I)alamin adenosyltransferase: TM1040_2207.
- Uroporphyrinogen I => Coproporphyrinogen I. Uroporphyrinogen I <=> Coproporphyrinogen I + 4 CO2 (R04972, EC 4.1.1.37). Catalysed by uroporphyrinogen decarboxylase: TM1040_2528.
- Fe2+ => Fe3+. Oxygen + 4 Fe2+ + 4 H+ <=> 4 Fe3+ + 2 H2O (R00078, EC 1.16.3.1). Catalysed by bacterioferritin: TM1040_2201.
- Bilirubin beta-diglucuronide => D-Urobilinogen. Bilirubin beta-diglucuronide + 2 H2O + 3 Reduced acceptor <=> D-Urobilinogen + 2 D-Glucuronate + 3 Acceptor (R04979, EC 3.2.1.31). Catalysed by beta-glucuronidase: TM1040_3871.
- Heme => Heme O. Heme + H2O + trans,trans-Farnesyl diphosphate <=> Heme O + Diphosphate (R07411, EC 2.5.1.141). Catalysed by heme o synthase: TM1040_2335.
- Heme O => Heme A. Heme O + H2O + 2 Acceptor <=> Heme A + 2 Reduced acceptor (R07412, EC 1.17.99.9). Catalysed by heme a synthase: TM1040_1335.
- Heme => Biliverdin-IX-delta + Fe2+. Heme + 3 Reduced acceptor + 3 Oxygen <=> Biliverdin-IX-delta + CO + Fe2+ + 3 Acceptor + 3 H2O (R11816, EC 1.14.99.58). Catalysed by heme oxygenase (biliverdin-IX-beta and delta-forming): TM1040_2264.
- Heme => Biliverdin-IX-beta + Fe2+. Heme + 3 Reduced acceptor + 3 Oxygen <=> Biliverdin-IX-beta + CO + Fe2+ + 3 Acceptor + 3 H2O (R11817, EC 1.14.99.58). Catalysed by heme oxygenase (biliverdin-IX-beta and delta-forming): TM1040_2264.
- Cob(I)alamin => Cobamide coenzyme. ATP + Cob(I)alamin <=> Triphosphate + Cobamide coenzyme (R01492, EC 2.5.1.17). Catalysed by cob(I)alamin adenosyltransferase: TM1040_2428; cob(I)alamin adenosyltransferase: TM1040_2207.
- Cobinamide => Adenosyl cobinamide. ATP + Cobinamide <=> Triphosphate + Adenosyl cobinamide (R07268, EC 2.5.1.17). Catalysed by cob(I)alamin adenosyltransferase: TM1040_2428; cob(I)alamin adenosyltransferase: TM1040_2207.

## Modules complete in this genome
- Cobalamin biosynthesis, cobyrinate a,c-diamide => cobalamin (M00122)
- Cobalamin biosynthesis, aerobic, uroporphyrinogen III => precorrin 2 => cobyrinate a,c-diamide (M00925)
